A KEGG organism pathway
Organism: Methylocaldum szegediense (Prokaryotes > Bacteria > other Gammaproteobacteria > Methylocaldum)
Derived from the reference map by orthology, which does not show that the pathway is active here.

Reaction sequence 1:
(1) ADP => dADP. dADP + Thioredoxin disulfide + H2O <=> Thioredoxin + ADP (R02017, EC 1.17.4.1). Catalysed by ribonucleoside-diphosphate reductase alpha chain: nrdA (MSZNOR_1854); ribonucleoside-diphosphate reductase beta chain: nrdB (MSZNOR_4635).
(2) dADP <=> dATP. ATP + dADP <=> ADP + dATP (R01137, EC 2.7.4.6). Catalysed by nucleoside-diphosphate kinase: ndk (MSZNOR_2416).
(3) New starting compound: GDP => dGDP. dGDP + Thioredoxin disulfide + H2O <=> GDP + Thioredoxin (R02019, EC 1.17.4.1). Catalysed by ribonucleoside-diphosphate reductase alpha chain: nrdA; ribonucleoside-diphosphate reductase beta chain: nrdB.
(4) dGDP <=> dGTP. ATP + dGDP <=> ADP + dGTP (R01857, EC 2.7.4.6). Catalysed by nucleoside-diphosphate kinase: ndk.
(5) New starting compound: CDP => dCDP. dCDP + Thioredoxin disulfide + H2O <=> Thioredoxin + CDP (R02024, EC 1.17.4.1). Catalysed by ribonucleoside-diphosphate reductase alpha chain: nrdA; ribonucleoside-diphosphate reductase beta chain: nrdB.
(6) dCDP <=> dCTP. ATP + dCDP <=> ADP + dCTP (R02326, EC 2.7.4.6). Catalysed by nucleoside-diphosphate kinase: ndk.
(7) New starting compound: UDP <=> dUDP. dUDP + Thioredoxin disulfide + H2O <=> Thioredoxin + UDP (R02018, EC 1.17.4.1). Catalysed by ribonucleoside-diphosphate reductase alpha chain: nrdA; ribonucleoside-diphosphate reductase beta chain: nrdB.
(8) dUDP <=> dUTP. ATP + dUDP <=> ADP + dUTP (R02331, EC 2.7.4.6). Catalysed by nucleoside-diphosphate kinase: ndk.

Reaction sequence 2:
(1) UDP <=> dUDP. Reaction R02018 (nrdA, nrdB), as in step 7 of reaction sequence 1.
(2) dUDP <=> dUTP. Reaction R02331 (ndk), as in step 8 of reaction sequence 1.
(3) dUTP => dUMP. dUTP + H2O <=> dUMP + Diphosphate (R02100, EC 3.6.1.23). Catalysed by dUTP diphosphatase: dut (MSZNOR_2515).
(4) dUMP => dTMP. dUMP + 5,10-Methylenetetrahydrofolate <=> Dihydrofolate + dTMP (R02101, EC 2.1.1.45). Catalysed by thymidylate synthase: thyA (MSZNOR_3113).
(5) dTMP => dTDP. ATP + dTMP <=> ADP + dTDP (R02094, EC 2.7.4.9). Catalysed by dTMP kinase: tmk (MSZNOR_3765).
(6) dTDP <=> dTTP. ATP + dTDP <=> ADP + dTTP (R02093, EC 2.7.4.6). Catalysed by nucleoside-diphosphate kinase: ndk.

Reaction sequence 3:
(1) IMP => Xanthosine 5'-phosphate. IMP + NAD+ + H2O <=> Xanthosine 5'-phosphate + NADH + H+ (R01130, EC 1.1.1.205). Catalysed by IMP dehydrogenase: guaB (MSZNOR_2645).
(2) Xanthosine 5'-phosphate => GMP. ATP + Xanthosine 5'-phosphate + Ammonia <=> AMP + Diphosphate + GMP (R01230, EC 6.3.5.2). Catalysed by GMP synthase (glutamine-hydrolysing): guaA (MSZNOR_2646). Alternatively: ATP + Xanthosine 5'-phosphate + L-Glutamine + H2O <=> AMP + Diphosphate + GMP + L-Glutamate (R01231, EC 6.3.5.2). Catalysed by GMP synthase (glutamine-hydrolysing): guaA.
(3) GMP <=> GDP. ATP + GMP <=> ADP + GDP (R00332, EC 2.7.4.8). Catalysed by guanylate kinase: gmk (MSZNOR_4342).
(4) GDP <=> GTP. ATP + GDP <=> ADP + GTP (R00330, EC 2.7.4.6). Catalysed by nucleoside-diphosphate kinase: ndk.

Reaction sequence 4:
(1) UMP <=> UDP. ATP + UMP <=> ADP + UDP (R00158, EC 2.7.4.22). Catalysed by uridylate kinase: pyrH (MSZNOR_3620).
(2) UDP <=> UTP. ATP + UDP <=> ADP + UTP (R00156, EC 2.7.4.6). Catalysed by nucleoside-diphosphate kinase: ndk.
(3) UTP => CTP. ATP + UTP + Ammonia <=> ADP + Orthophosphate + CTP (R00571, EC 6.3.4.2). Catalysed by CTP synthase: pyrG (MSZNOR_4505). Alternatively: ATP + UTP + L-Glutamine + H2O <=> ADP + Orthophosphate + CTP + L-Glutamate (R00573, EC 6.3.4.2). Catalysed by CTP synthase: pyrG.
(4) CTP <=> CDP. ATP + CDP <=> ADP + CTP (R00570, EC 2.7.4.6). Catalysed by nucleoside-diphosphate kinase: ndk.

Reaction sequence 5:
(1) IMP => N6-(1,2-Dicarboxyethyl)-AMP. GTP + IMP + L-Aspartate <=> GDP + Orthophosphate + N6-(1,2-Dicarboxyethyl)-AMP (R01135, EC 6.3.4.4). Catalysed by adenylosuccinate synthase: purA (MSZNOR_0226).
(2) N6-(1,2-Dicarboxyethyl)-AMP => AMP. N6-(1,2-Dicarboxyethyl)-AMP <=> Fumarate + AMP (R01083, EC 4.3.2.2). Catalysed by adenylosuccinate lyase: purB (MSZNOR_3850).
(3) AMP <=> ADP. ATP + AMP <=> 2 ADP (R00127, EC 2.7.4.3). Catalysed by adenylate kinase: adk (MSZNOR_1151).
(4) ADP <=> ATP. ATP + NDP <=> ADP + Nucleoside triphosphate (R00331, EC 2.7.4.6). Catalysed by nucleoside-diphosphate kinase: ndk.

Reaction sequence 6 (genes listed for only part of it):
(1) AMP => IMP. Reaction R00181. No gene is listed for this step.
(2) IMP => Inosine. IMP + H2O <=> Inosine + Orthophosphate (R01126, EC 3.1.3.5, 3.1.3.-). Catalysed by 5'-nucleotidase: MSZNOR_5014; 5'/3'-nucleotidase: umpG (MSZNOR_4464); GMP/IMP 5'-nucleotidase: yrfG (MSZNOR_1641).
(3) From the substrate of step 1: AMP => Adenosine. AMP + H2O <=> Adenosine + Orthophosphate (R00183, EC 3.1.3.5). Catalysed by 5'-nucleotidase: MSZNOR_5014; 5'/3'-nucleotidase: umpG.
(4) Adenosine => Inosine. Adenosine + H2O <=> Inosine + Ammonia (R01560, EC 3.5.4.4). Catalysed by purine-nucleoside/S-methyl-5'-thioadenosine phosphorylase / adenosine deaminase: pgeF (MSZNOR_2760).
(5) Inosine <=> Hypoxanthine. Inosine + Orthophosphate <=> Hypoxanthine + alpha-D-Ribose 1-phosphate (R01863, EC 2.4.2.1). Catalysed by purine-nucleoside/S-methyl-5'-thioadenosine phosphorylase / adenosine deaminase: pgeF.
(6) Hypoxanthine => Xanthine. Reaction R01768 or R01769. No gene is listed for this step.
(7) Xanthine => Urate. Reaction R02103 or R02107. No gene is listed for this step.

Reaction sequence 7 (genes listed for only part of it):
(1) GMP => Guanosine. GMP + H2O <=> Guanosine + Orthophosphate (R01227, EC 3.1.3.5, 3.1.3.-). Catalysed by 5'-nucleotidase: MSZNOR_5014; 5'/3'-nucleotidase: umpG; GMP/IMP 5'-nucleotidase: yrfG.
(2) Guanosine <=> Guanine. Guanosine + Orthophosphate <=> Guanine + alpha-D-Ribose 1-phosphate (R02147, EC 2.4.2.1). Catalysed by purine-nucleoside/S-methyl-5'-thioadenosine phosphorylase / adenosine deaminase: pgeF.
(3) Guanine => Xanthine. Guanine + H2O <=> Xanthine + Ammonia (R01676, EC 3.5.4.3). Catalysed by guanine deaminase: guaD (MSZNOR_3384).
(4) Xanthine => Urate. Reaction R02103 or R02107. No gene is listed for this step.

Further reactions:
AMP => Adenine. AMP + H2O <=> Adenine + D-Ribose 5-phosphate (R00182, EC 3.2.2.4). Catalysed by pyrimidine/purine-5'-nucleotide nucleosidase: ppnN (MSZNOR_2456).
Adenine <=> AMP. AMP + Diphosphate <=> Adenine + 5-Phospho-alpha-D-ribose 1-diphosphate (R00190, EC 2.4.2.7). Catalysed by adenine phosphoribosyltransferase: apt (MSZNOR_4587).
Hypoxanthine => IMP. IMP + Diphosphate <=> Hypoxanthine + 5-Phospho-alpha-D-ribose 1-diphosphate (R01132, EC 2.4.2.8). Catalysed by hypoxanthine phosphoribosyltransferase: MSZNOR_0003.
dGMP => Deoxyguanosine. dGMP + H2O <=> Deoxyguanosine + Orthophosphate (R01968, EC 3.1.3.5). Catalysed by 5'-nucleotidase: MSZNOR_5014; 5'/3'-nucleotidase: umpG.
Guanine => GMP. GMP + Diphosphate <=> Guanine + 5-Phospho-alpha-D-ribose 1-diphosphate (R01229, EC 2.4.2.8). Catalysed by hypoxanthine phosphoribosyltransferase: MSZNOR_0003.
dGMP <=> dGDP. ATP + dGMP <=> ADP + dGDP (R02090, EC 2.7.4.8). Catalysed by guanylate kinase: gmk.
CMP => Cytosine. CMP + H2O <=> Cytosine + D-Ribose 5-phosphate (R00510, EC 3.2.2.10). Catalysed by pyrimidine/purine-5'-nucleotide nucleosidase: ppnN.
Uracil => UMP. UMP + Diphosphate <=> Uracil + 5-Phospho-alpha-D-ribose 1-diphosphate (R00966, EC 2.4.2.9). Catalysed by pyrimidine operon attenuation protein / uracil phosphoribosyltransferase: pyrR (MSZNOR_3076).
UMP => Uridine. UMP + H2O <=> Uridine + Orthophosphate (R00963, EC 3.1.3.5). Catalysed by 5'-nucleotidase: MSZNOR_5014; 5'/3'-nucleotidase: umpG.
UMP => Uracil. UMP + H2O <=> Uracil + D-Ribose 5-phosphate (R12955, EC 3.2.2.10). Catalysed by pyrimidine/purine-5'-nucleotide nucleosidase: ppnN.
CMP => Cytidine. CMP + H2O <=> Cytidine + Orthophosphate (R00511, EC 3.1.3.5). Catalysed by 5'-nucleotidase: MSZNOR_5014; 5'/3'-nucleotidase: umpG.
CMP <=> CDP. ATP + CMP <=> ADP + CDP (R00512, EC 2.7.4.25). Catalysed by CMP/dCMP kinase: cmk (MSZNOR_3540).
dUMP => dUDP. ATP + dUMP <=> ADP + dUDP (R02098, EC 2.7.4.9). Catalysed by dTMP kinase: tmk.
dUMP => Deoxyuridine. dUMP + H2O <=> Deoxyuridine + Orthophosphate (R02102, EC 3.1.3.5). Catalysed by 5'-nucleotidase: MSZNOR_5014; 5'/3'-nucleotidase: umpG.
dCMP => Deoxycytidine. dCMP + H2O <=> Deoxycytidine + Orthophosphate (R01664, EC 3.1.3.5). Catalysed by 5'-nucleotidase: MSZNOR_5014; 5'/3'-nucleotidase: umpG.
dCMP <=> dCDP. ATP + dCMP <=> ADP + dCDP (R01665, EC 2.7.4.25). Catalysed by CMP/dCMP kinase: cmk.
dCTP => dUTP. dCTP + H2O <=> dUTP + Ammonia (R02325, EC 3.5.4.13). Catalysed by dCTP deaminase: dcd (MSZNOR_1647).
dTMP => Thymidine. dTMP + H2O <=> Thymidine + Orthophosphate (R01569, EC 3.1.3.5). Catalysed by 5'-nucleotidase: MSZNOR_5014; 5'/3'-nucleotidase: umpG.
dTMP => Thymine. dTMP + H2O <=> Thymine + 2-Deoxy-D-ribose 1-phosphate (R12956, EC 3.2.2.10). Catalysed by pyrimidine/purine-5'-nucleotide nucleosidase: ppnN.
Thymidine <=> Thymine. Thymidine + Orthophosphate <=> Thymine + 2-Deoxy-D-ribose 1-phosphate (R01570, EC 2.4.2.4). Catalysed by thymidine phosphorylase: MSZNOR_2109.
dTTP => dTMP. dTTP + H2O <=> dTMP + Diphosphate (R11323, EC 3.6.1.9, 3.6.1.-). Catalysed by nucleoside triphosphate diphosphatase: mazG (MSZNOR_2998); nucleoside triphosphate pyrophosphatase: yhdE (MSZNOR_0073).
Adenosine <=> AMP. ATP + Adenosine <=> ADP + AMP (R00185, EC 2.7.1.20). Catalysed by adenosine kinase: MSZNOR_2999.
Adenosine <=> Adenine. Adenosine + Orthophosphate <=> Adenine + alpha-D-Ribose 1-phosphate (R01561, EC 2.4.2.1). Catalysed by purine-nucleoside/S-methyl-5'-thioadenosine phosphorylase / adenosine deaminase: pgeF.
Xanthine => Xanthosine 5'-phosphate. Xanthosine 5'-phosphate + Diphosphate <=> Xanthine + 5-Phospho-alpha-D-ribose 1-diphosphate (R02142, EC 2.4.2.8). Catalysed by hypoxanthine phosphoribosyltransferase: MSZNOR_0003.
Xanthosine 5'-phosphate => Xanthosine. Xanthosine 5'-phosphate + H2O <=> Xanthosine + Orthophosphate (R02719, EC 3.1.3.5). Catalysed by 5'-nucleotidase: MSZNOR_5014; 5'/3'-nucleotidase: umpG.
ATP => AMP. ATP + H2O <=> AMP + Diphosphate (R00087, EC 3.6.1.9). Catalysed by nucleoside triphosphate diphosphatase: mazG.
ATP => dATP. dATP + Thioredoxin disulfide + H2O <=> ATP + Thioredoxin (R02014, EC 1.17.4.2). Catalysed by ribonucleoside-triphosphate reductase (thioredoxin): MSZNOR_4385.
GTP => GMP. GTP + H2O <=> GMP + Diphosphate (R00426, EC 3.6.1.9). Catalysed by nucleoside triphosphate diphosphatase: mazG.
GTP => dGTP. dGTP + Thioredoxin disulfide + H2O <=> GTP + Thioredoxin (R02020, EC 1.17.4.2). Catalysed by ribonucleoside-triphosphate reductase (thioredoxin): MSZNOR_4385.
UTP => UMP. UTP + H2O <=> UMP + Diphosphate (R00662, EC 3.6.1.9, 3.6.1.-). Catalysed by nucleoside triphosphate diphosphatase: mazG; nucleoside triphosphate pyrophosphatase: yhdE.
UTP => dUTP. dUTP + Thioredoxin disulfide + H2O <=> UTP + Thioredoxin (R02023, EC 1.17.4.2). Catalysed by ribonucleoside-triphosphate reductase (thioredoxin): MSZNOR_4385.
CTP => CMP. CTP + H2O <=> CMP + Diphosphate (R00515, EC 3.6.1.9, 3.6.1.-). Catalysed by nucleoside triphosphate diphosphatase: mazG; nucleoside triphosphate pyrophosphatase: yhdE.
CTP => dCTP. dCTP + Thioredoxin disulfide + H2O <=> CTP + Thioredoxin (R02022, EC 1.17.4.2). Catalysed by ribonucleoside-triphosphate reductase (thioredoxin): MSZNOR_4385.
XTP => Xanthosine 5'-phosphate. XTP + H2O <=> Xanthosine 5'-phosphate + Diphosphate (R02720, EC 3.6.1.66). Catalysed by XTP/dITP diphosphohydrolase: rdgB (MSZNOR_2758).
dIDP <=> dITP. ATP + dIDP <=> ADP + dITP (R03530, EC 2.7.4.6). Catalysed by nucleoside-diphosphate kinase: ndk.
dITP => 2'-Deoxyinosine 5'-phosphate. dITP + H2O <=> 2'-Deoxyinosine 5'-phosphate + Diphosphate (R03531, EC 3.6.1.66). Catalysed by XTP/dITP diphosphohydrolase: rdgB.
2'-Deoxyinosine 5'-phosphate => Deoxyinosine. 2'-Deoxyinosine 5'-phosphate + H2O <=> Deoxyinosine + Orthophosphate (R12958, EC 3.1.3.5). Catalysed by 5'-nucleotidase: MSZNOR_5014; 5'/3'-nucleotidase: umpG.
IDP <=> ITP. ATP + IDP <=> ADP + ITP (R00722, EC 2.7.4.6). Catalysed by nucleoside-diphosphate kinase: ndk.
dAMP <=> dADP. ATP + dAMP <=> ADP + dADP (R01547, EC 2.7.4.3). Catalysed by adenylate kinase: adk.
dAMP => Deoxyadenosine. dAMP + H2O <=> Deoxyadenosine + Orthophosphate (R02088, EC 3.1.3.5). Catalysed by 5'-nucleotidase: MSZNOR_5014; 5'/3'-nucleotidase: umpG.

This pathway is Nucleotide metabolism - Methylocaldum szegediense.
KEGG pathway msze01232
Class: Pathway map

Modules complete in this genome:
Adenine ribonucleotide biosynthesis, IMP => ADP,ATP (M00049)
Guanine ribonucleotide biosynthesis, IMP => GDP,GTP (M00050)
Pyrimidine ribonucleotide biosynthesis, UMP => UDP/UTP,CDP/CTP (M00052)
Deoxyribonucleotide biosynthesis, ADP/GDP/CDP/UDP => dATP/dGTP/dCTP/dUTP (M00053)
Pyrimidine deoxyribonucleotide biosynthesis, UDP => dTTP (M00938)
